One subsystem of KBase model GCF_000092045.1, a genome-scale metabolic model of Rhizobium etli CFN 42: 20 reactions and 34 genes.
The model file names no subsystems; reactions are grouped by the subsystem or pathway that their identifiers have in BiGG, VMH, KEGG or MetaCyc, so a group may be only a fragment of its pathway.

- ATP + D-Ribose <-> ADP + H+ + ribose-5-phosphate in the cytosol. ATP:D-ribose 5-phosphotransferase (EC 2.7.1.15), encoded by RHE_RS02070 and RHE_RS23340 and RHE_RS26935.
- ribose-5-phosphate <-> D-Ribulose5-phosphate in the cytosol. D-ribose-5-phosphate aldose-ketose-isomerase (EC 5.3.1.6), encoded by RHE_RS12160 or RHE_RS26615.
- D-Ribulose5-phosphate <-> D-Xylulose5-phosphate in the cytosol. D-Ribulose-5-phosphate 3-epimerase (EC 5.1.3.1), encoded by RHE_RS11600.
- Phosphate + D-Xylulose5-phosphate -> H2O + Glyceraldehyde3-phosphate + Acetylphosphate in the cytosol. D-Xylulose 5-phosphate D-glyceraldehyde-3-phosphate-lyase (adding phosphate; acetyl-phosphate-forming) (EC 4.1.2.22, 4.1.2.9), encoded by RHE_RS17590.
- 2-Keto-3-deoxy-6-phosphogluconate <-> Pyruvate + Glyceraldehyde3-phosphate in the cytosol. 2-dehydro-3-deoxy-D-gluconate-6-phosphate D-glyceraldehyde-3-phosphate-lyase (EC 4.1.2.-, 4.1.2.14), encoded by RHE_RS18590.
- Glyceraldehyde3-phosphate + Sedoheptulose7-phosphate <-> D-fructose-6-phosphate + D-Erythrose4-phosphate in the cytosol. sedoheptulose-7-phosphate:D-glyceraldehyde-3-phosphate glyceronetransferase (EC 2.2.1.2), encoded by RHE_RS18755.
- deoxyribose-5-phosphate <-> Acetaldehyde + Glyceraldehyde3-phosphate in the cytosol. 2-deoxy-D-ribose-5-phosphate acetaldehyde-lyase (D-glyceraldehyde-3-phosphate-forming) (EC 4.1.2.4), encoded by RHE_RS00980.
- Glyceraldehyde3-phosphate + Sedoheptulose7-phosphate <-> ribose-5-phosphate + D-Xylulose5-phosphate in the cytosol. Sedoheptulose-7-phosphate:D-glyceraldehyde-3-phosphate glycolaldehyde transferase (EC 2.2.1.1), encoded by RHE_RS17865 or RHE_RS12245 or RHE_RS12250.
- ATP + ribose-5-phosphate <-> AMP + H+ + PRPP in the cytosol. ATP:D-ribose-5-phosphate diphosphotransferase (EC 2.7.6.1), encoded by RHE_RS15465 and RHE_RS31150.
- Ribose 1-phosphate <-> ribose-5-phosphate in the cytosol. D-Ribose 1,5-phosphomutase (EC 5.4.2.2, 5.4.2.7), encoded by RHE_RS01005.
- deoxyribose-1-phosphate <-> deoxyribose-5-phosphate in the cytosol. 2-Deoxy-D-ribose 1-phosphate 1,5-phosphomutase (EC 5.4.2.7), encoded by RHE_RS01005.
- ADP + H+ + deoxyribose-5-phosphate <-> ATP + Thyminose in the cytosol. Deoxyribokinase (EC 2.7.1.15), encoded by RHE_RS02070 and RHE_RS23340 and RHE_RS26935.
- NADP + beta-D-Glucose 6-phosphate <-> NADPH + H+ + 6-phospho-D-glucono-1-5-lactone in the cytosol. beta-D-Glucose-6-phosphate:NADP+ 1-oxoreductase (EC 1.1.1.49), encoded by RHE_RS06075 and RHE_RS03560.
- H2O + 6-phospho-D-glucono-1-5-lactone -> H+ + 6-Phospho-D-gluconate in the cytosol. 6-Phospho-D-glucono-1,5-lactone lactonohydrolase (EC 3.1.1.31), encoded by RHE_RS03555.
- 6-Phospho-D-gluconate -> H2O + 2-Keto-3-deoxy-6-phosphogluconate in the cytosol. 6-Phospho-D-gluconate hydro-lyase(2-dehydro-3-deoxy-6-phospho-D-gluconate-forming) (EC 4.2.1.12), encoded by RHE_RS03550.
- ATP + 2-keto-3-deoxygluconate <-> ADP + H+ + 2-Keto-3-deoxy-6-phosphogluconate in the cytosol. ATP:2-dehydro-3-deoxy-D-gluconate 6-phosphotransferase (EC 2.7.1.178, 2.7.1.45), encoded by RHE_RS15865.
- NADP + 6-Phospho-D-gluconate -> NADPH + CO2 + D-Ribulose5-phosphate in the cytosol. 6-Phospho-D-gluconate:NADP+ 2-oxidoreductase (decarboxylating) (EC 1.1.1.351, 1.1.1.44), encoded by RHE_RS12615 and RHE_RS17825.
- ATP + GLCN <-> ADP + H+ + 6-Phospho-D-gluconate in the cytosol. ATP:D-Gluconate 6-phosphotransferase (EC 2.7.1.12), encoded by RHE_RS23575 and RHE_RS03750.
- H2O + Gluconolactone -> H+ + GLCN in the cytosol. D-Glucono-1,5-lactone lactonohydrolase (EC 3.1.1.17), encoded by RHE_RS18940 and RHE_RS23550 and RHE_RS28940.
- GLCN -> H2O + 2-keto-3-deoxygluconate in the cytosol. D-gluconate hydro-lyase (2-dehydro-3-deoxy-D-gluconate-forming) (EC 4.2.1.140, 4.2.1.39), encoded by RHE_RS24550 and RHE_RS24545 and RHE_RS18905 and RHE_RS27620 and RHE_RS24555 and RHE_RS27615.

Genes: RHE_RS24550, RHE_RS24545, RHE_RS18905, RHE_RS27620, RHE_RS24555, RHE_RS27615, RHE_RS18590, RHE_RS12160, RHE_RS26615, RHE_RS02070, RHE_RS23340, RHE_RS26935, RHE_RS03550, RHE_RS15865, RHE_RS11600, RHE_RS03555, RHE_RS18755, RHE_RS01005, RHE_RS00980, RHE_RS15465, RHE_RS31150, RHE_RS12615, RHE_RS17825, RHE_RS17590, RHE_RS17865, RHE_RS12245, RHE_RS12250, RHE_RS23575, RHE_RS03750, RHE_RS06075, RHE_RS03560, RHE_RS18940, RHE_RS23550, RHE_RS28940

Subsystem: Pentose phosphate pathway